AGORA2 Blautia nov ERR1203955: Methionine and cysteine metabolism
Organism: Blautia nov ERR1203955
13 reactions and 15 genes.

- S-Adenosyl-L-homocysteine + Water <=> Adenosine + L-homocysteine in the cytosol. Adenosylhomocysteinase (EC 3.3.1.1), encoded by ERR1203955.contigs.RAST.CDS.206. MetaNetX MNXR578.
- O-Acetyl-L-homoserine + Reduced thioredoxin + thiosulfate(2-) <=> Acetate + proton + L-homocysteine + Sulfite + Oxidized thioredoxin in the cytosol. O-Acetyl-L-homoserine acetate-lyase (EC 2.5.1.49), encoded by ERR1203955.contigs.RAST.CDS.2715 or ERR1203955.contigs.RAST.CDS.2706 or ERR1203955.contigs.RAST.CDS.773. MetaNetX MNXR93985.
- O-Acetyl-L-serine + Reduced thioredoxin + thiosulfate(2-) <=> Acetate + L-cysteine + proton + Sulfite + Oxidized thioredoxin in the cytosol. cysteine synthase (Thiosulfate) (EC 2.5.1.47), encoded by ERR1203955.contigs.RAST.CDS.2705. MetaNetX MNXR82091.
- 5-Methyltetrahydrofolate + L-homocysteine <=> proton + L-methionine + 5,6,7,8-Tetrahydrofolate in the cytosol. 5-MethyltetrahydrofolateL-homocysteine S-methyltransferase (EC 2.1.1.13), encoded by ERR1203955.contigs.RAST.CDS.2649. MetaNetX MNXR3495.
- ATP + Water + L-methionine => S-Adenosyl-L-methionine + hydrogenphosphate + Diphosphate in the cytosol. Methionine Adenosyltransferase (EC 2.5.1.6), encoded by ERR1203955.contigs.RAST.CDS.339 or ERR1203955.contigs.RAST.CDS.986. Rhea 21083; KEGG R00177; MetaNetX MNXR101407.
- S-Adenosyl-L-homocysteine + Water <=> Adenine + S-Ribosyl-L-homocysteine in the cytosol. S-adenosylhomocysteine nucleosidase reversible (EC 3.2.2.9), encoded by (ERR1203955.contigs.RAST.CDS.1236 or ERR1203955.contigs.RAST.CDS.2492) and (ERR1203955.contigs.RAST.CDS.1236 or ERR1203955.contigs.RAST.CDS.2492). MetaNetX MNXR579.
- S-Ribosyl-L-homocysteine => 4,5-dihydroxy-2,3-pentanedione + L-homocysteine in the cytosol. S-ribosylhomocysteine cleavage enzyme (EC 4.4.1.21), encoded by ERR1203955.contigs.RAST.CDS.3203. MetaNetX MNXR4623.
- O-Acetyl-L-homoserine + Hydrogen sulfide => Acetate + proton + L-homocysteine in the cytosol. O-acetylhomoserine (thiol)-lyase (EC 2.5.1.49), encoded by ERR1203955.contigs.RAST.CDS.773 or ERR1203955.contigs.RAST.CDS.2715 or ERR1203955.contigs.RAST.CDS.2706. MetaNetX MNXR30666.
- L-homoserine + Succinyl-CoA => Coenzyme A + O-Succinyl-L-homoserine in the cytosol. homoserine O-succinyltransferase (EC 2.3.1.46), encoded by ERR1203955.contigs.RAST.CDS.3255. MetaNetX MNXR3051.
- Hydrogen sulfide + O-Succinyl-L-homoserine => proton + L-homocysteine + Succinate in the cytosol. O-succinylhomoserine lyase (H2S), irreversible (EC 4.2.99.9), encoded by ERR1203955.contigs.RAST.CDS.2706 or ERR1203955.contigs.RAST.CDS.2715 or ERR1203955.contigs.RAST.CDS.773. MetaNetX MNXR32404.
- Acetyl-CoA + L-serine => O-Acetyl-L-serine + Coenzyme A in the cytosol. Serine acetyltransferase (EC 2.3.1.30), encoded by ERR1203955.contigs.RAST.CDS.612. MetaNetX MNXR4808.
- O-Acetyl-L-serine + Hydrogen sulfide => Acetate + L-cysteine + proton in the cytosol. cysteine synthase (EC 2.5.1.47), encoded by ERR1203955.contigs.RAST.CDS.2705. MetaNetX MNXR30965.
- L-serine => Ammonium + Pyruvate in the cytosol. L-Serine Ammonia-Lyase Ec:4.3.1.17, encoded by ERR1203955.contigs.RAST.CDS.2227 and ERR1203955.contigs.RAST.CDS.2226. MetaNetX MNXR84190.

Genes: ERR1203955.contigs.RAST.CDS.206, ERR1203955.contigs.RAST.CDS.1236, ERR1203955.contigs.RAST.CDS.2492, ERR1203955.contigs.RAST.CDS.773, ERR1203955.contigs.RAST.CDS.2715, ERR1203955.contigs.RAST.CDS.2706, ERR1203955.contigs.RAST.CDS.2705, ERR1203955.contigs.RAST.CDS.3255, ERR1203955.contigs.RAST.CDS.339, ERR1203955.contigs.RAST.CDS.986, ERR1203955.contigs.RAST.CDS.2649, ERR1203955.contigs.RAST.CDS.3203, ERR1203955.contigs.RAST.CDS.612, ERR1203955.contigs.RAST.CDS.2227, ERR1203955.contigs.RAST.CDS.2226